Chlorocyclohexane and chlorobenzene degradation in Porphyromonas gingivalis
Subsystem of 837.83 (emmamglass/reconstructor), a genome-scale metabolic model of Porphyromonas gingivalis. It holds 5 reactions and 1 gene.
The model file names no subsystems; reactions are grouped by the subsystem or pathway that their identifiers have in BiGG, VMH, KEGG or MetaCyc, so a group may be only a fragment of its pathway.
Gene identifiers with a prefix, such as thc:TCCBUS3UF1_17280, appear to be sequence matches in KEGG and can belong to other species.

1. 4-carboxymethylenebut-2-en-4-olide lactonohydrolase, EC 3.1.1.45
   trans-4-Carboxymethylenebut-2-en-4-olide + H2O ⇌ Maleylacetate + H+  (cytosol)
   Genes: thc:TCCBUS3UF1_17280

2. 4-Carboxymethylenebut-2-en-4-olide lactonohydrolase, EC 3.1.1.45
   4-Carboxymethylenebut-2-en-4-olide + H2O ⇌ H+ + Maleylacetate  (cytosol)
   Genes: thc:TCCBUS3UF1_17280

3. 4-carboxymethylenebut-2-en-4-olide lactonohydrolase, EC 3.1.1.45
   2,5-Dichloro-carboxymethylenebut-2-en-4-olide + H2O → 2,5-Dichloro-4-oxohex-2-enedioate + H+  (cytosol)
   Genes: thc:TCCBUS3UF1_17280

4. 2,3,5-trichlorodienelactone lactonohydrolase, EC 3.1.1.45
   2,3,5-Trichlorodienelactone + H2O → 2,3,5-Trichloromaleylacetate + H+  (cytosol)
   Genes: thc:TCCBUS3UF1_17280

5. Protoanemonin lactonohydrolase, EC 3.1.1.45
   Protoanemonin + H2O ⇌ cis-Acetylacrylate + H+  (cytosol)
   Genes: thc:TCCBUS3UF1_17280